Pathway: Nucleotide excision repair - Gluconobacter oxydans DSM 3504
KEGG pathway goy03420
Organism: Gluconobacter oxydans DSM 3504 (Prokaryotes > Bacteria > Alphaproteobacteria > Gluconobacter)
Genes are placed on KEGG's reference pathway by orthology. The organism may not use every step.
Class: Genetic Information Processing > Replication and repair

[Genes]
  mfd (GLS_c00580): transcription-repair-coupling factor Mfd [K03723; EC 5.6.2.4]
  uvrA1 (GLS_c09750): UvrABC system protein A [K03701]
  uvrA2 (GLS_c14910): exinuclease ABC system protein A [K03701]
  uvrB (GLS_c19760): exinuclease ABC system protein B [K03702]
  uvrC (GLS_c24170): exinuclease ABC system protein C [K03703]
  uvrD (GLS_c24900): ATP-dependent DNA helicase 2 [K03657; EC 5.6.2.4]
  GLS_c01520: ATP-dependent DNA helicase [K03657; EC 5.6.2.4]
  polA (GLS_c18400): DNA polymerase I [K02335; EC 2.7.7.7]
  ligA (GLS_c01940): NAD-dependent DNA ligase LigA [K01972; EC 6.5.1.2]
